D-Glutamine and D-glutamate metabolism in Methanohalophilus mahii (strain ATCC 35705 / DSM 5219 / SLP)
Subsystem of Path2Models BMID000000140339, a genome-scale metabolic model of Methanohalophilus mahii (strain ATCC 35705 / DSM 5219 / SLP). It holds 3 reactions and 11 genes.
The model assigns no subsystems; reactions are grouped by the KEGG pathway of their KEGG reaction, so a group may be only a fragment of its pathway. Arrows are two-way because the pipeline did not curate directions.

1. L-Glutamine amidohydrolase (MNXR32746_i), EC 1.4.1.13, 1.4.7.1, 3.5.1.2, 3.5.1.38, 4.3.3.6, 6.3.5.4, 6.3.5.5
   H2O + L-glutamine zwitterion <-> NH4(+) + L-glutamate  (intracellular)
   Genes: glnA or glnA or MetaCyc_GHP5_995_MONOMER or MetaCyc_GHP5_210_MONOMER or MetaCyc_GHP5_994_MONOMER or MetaCyc_GHP5_1627_MONOMER or MetaCyc_GHP5_1842_MONOMER or MetaCyc_GHP5_1843_MONOMER or MetaCyc_GHP5_1844_MONOMER

2. L-glutamate:NAD+ oxidoreductase (deaminating) (MNXR32818_i), EC 1.4.1.2, 1.4.1.3, 1.4.1.4
   H2O + NAD(+) + L-glutamate <-> H(+) + NADH(2-) + NH4(+) + 2-oxoglutarate  (intracellular)
   Genes: MMAH_RS05605 or gltA or MMAH_RS09340

3. L-Glutamate:NADP+ oxidoreductase (deaminating) (MNXR33333_i), EC 1.4.1.13, 1.4.1.2, 1.4.1.3, 1.4.1.4
   H2O + NADP(+) + L-glutamate <-> H(+) + NH4(+) + 2-oxoglutarate + NADPH  (intracellular)
   Genes: MMAH_RS05605 or gltA or MMAH_RS09340 or MetaCyc_GHP5_210_MONOMER or MetaCyc_GHP5_1627_MONOMER or MetaCyc_GHP5_1842_MONOMER or MetaCyc_GHP5_1843_MONOMER or MetaCyc_GHP5_1844_MONOMER

Genes: glnA, MetaCyc_GHP5_995_MONOMER, MetaCyc_GHP5_210_MONOMER, MetaCyc_GHP5_994_MONOMER, MetaCyc_GHP5_1627_MONOMER, MetaCyc_GHP5_1842_MONOMER, MetaCyc_GHP5_1843_MONOMER, MetaCyc_GHP5_1844_MONOMER, MMAH_RS05605, gltA, MMAH_RS09340